One subsystem of SRR9274781.asm1 (Gibbons-Lab/2021_microbiome_course_data), a genome-scale metabolic model of an organism or community that the file does not name: 8 reactions and 8 genes.
The model file names no subsystems; reactions are grouped by the subsystem or pathway that their identifiers have in BiGG, VMH, KEGG or MetaCyc, so a group may be only a fragment of its pathway.

reaction | equation | compartment | EC | gene rule | PMID
Adenylate kinase (d form) | DAMP + DATP <-> 2 DADP | cytosol | - | k141_2487_66 | -
ADPglucose diphosphatase | ADPglucose + H2O -> AMP + D-Glucose 1-phosphate + 2 H+ | cytosol | 3.6.1.13, 3.6.1.21, 3.6.1.9 | k141_2862_55 | -
3'-Phospho-5'-adenylyl sulfate 3'-phosphohydrolase | H2O + 3'-Phosphoadenylyl sulfate -> Adenosine 5'-phosphosulfate + Phosphate | cytosol | 3.1.3.7 | k141_1410_26 | -
Adenylate kinase | CMP + CTP <-> 2 CDP | cytosol | - | k141_2487_66 | -
Adenylate kinase | CTP + DCMP <-> CDP + DCDP | cytosol | - | k141_2487_66 | -
Nucleoside-diphosphatase (dUDP) | DUDP + H2O -> DUMP + H+ + Phosphate | cytosol | 3.6.1.23 | k141_1703_51 | -
Nucleoside-diphosphate kinase (ATP dIDP) | ATP + DIDP; 2'-deoxyinosine-5'-diphosphate(3-) <-> ADP + DITP(4-) | cytosol | 2.7.4.6 | k141_2487_66 or k141_2842_13 | -
Sulfate adenylyltransferase | ATP + H+ + Sulfate -> Adenosine 5'-phosphosulfate + Diphosphate | cytosol | 2.7.7.4 | k141_1410_28 or (k141_1410_29 and k141_1410_30) | -

Subsystem: Nucleotides